One subsystem of Path2Models BMID000000141872, a genome-scale metabolic model of Burkholderia sp. YI23: 1 reaction and 4 genes.
The model assigns no subsystems; reactions are grouped by the KEGG pathway of their KEGG reaction, so a group may be only a fragment of its pathway. Arrows are two-way because the pipeline did not curate directions.

1. Acetyl-CoA:carbon-dioxide ligase (ADP-forming), EC 6.4.1.2
   H(+) + malonyl-CoA(5-) + ADP + phosphate ⇌ acetyl-CoA(4-) + ATP + bicarbonate  (intracellular)
   Genes: BYI23_A017320 or BYI23_A022400 or BYI23_A022410 or BYI23_B011690

Subsystem: Aflatoxin biosynthesis